Pathway: Taurine and hypotaurine metabolism - Microbulbifer sp. A4B17
KEGG pathway mii00430
Organism: Microbulbifer sp. A4B17 (Prokaryotes > Bacteria > other Gammaproteobacteria > Microbulbifer)
The steps and any description are KEGG's general ones. This genome's genes are matched to them by orthology.
Class: Metabolism > Metabolism of other amino acids

## Phosphate acetyltransferase-acetate kinase pathway, acetyl-CoA => acetate (module M00579, complete in this genome)
1. Acetyl-CoA <=> Acetyl phosphate. Acetyl-CoA + Orthophosphate <=> CoA + Acetyl phosphate (R00230, EC 2.3.1.8). Catalysed by phosphate acetyltransferase: BTJ40_13190.
2. Acetyl phosphate <=> Acetate. ATP + Acetate <=> ADP + Acetyl phosphate (R00315, EC 2.7.2.1). Catalysed by acetate kinase: BTJ40_13185.

## Further reactions
  L-Cysteate => Taurine. L-Cysteate <=> Taurine + CO2 (R01682, EC 4.1.1.15). Catalysed by glutamate decarboxylase: BTJ40_09730.
  L-Glutamate => 2-Oxoglutarate. L-Glutamate + NAD+ + H2O <=> 2-Oxoglutarate + Ammonia + NADH + H+ (R00243, EC 1.4.1.2). Catalysed by glutamate dehydrogenase: BTJ40_14025.
  Taurine => 5-L-Glutamyl-taurine. (5-L-Glutamyl)-peptide + Taurine <=> Peptide + 5-L-Glutamyl-taurine (R01687, EC 2.3.2.2). Catalysed by gamma-glutamyltranspeptidase / glutathione hydrolase: ggt (BTJ40_21580).
  L-Alanine <=> Pyruvate. L-Alanine + NAD+ + H2O <=> Pyruvate + Ammonia + NADH + H+ (R00396, EC 1.4.1.1). Catalysed by alanine dehydrogenase: ald (BTJ40_05885).
  3-Sulfino-L-alanine => Hypotaurine. 3-Sulfino-L-alanine <=> Hypotaurine + CO2 (R02466, EC 4.1.1.15). Catalysed by glutamate decarboxylase: BTJ40_09730.

## Modules complete in this genome
  Phosphate acetyltransferase-acetate kinase pathway, acetyl-CoA => acetate (M00579)
